Aflatoxin biosynthesis in Bdellovibrio bacteriovorus str. Tiberius
Subsystem of Path2Models BMID000000142320, a genome-scale metabolic model of Bdellovibrio bacteriovorus str. Tiberius. It holds 1 reaction and 1 gene.
The model assigns no subsystems; reactions are grouped by the KEGG pathway of their KEGG reaction, so a group may be only a fragment of its pathway. Arrows are two-way because the pipeline did not curate directions.

1. Acetyl-CoA:carbon-dioxide ligase (ADP-forming), EC 6.4.1.2
   H(+) + malonyl-CoA(5-) + ADP + phosphate <-> acetyl-CoA(4-) + ATP + bicarbonate  (intracellular)
   Genes: Bdt_3728